1415775.6 (emmamglass/Bacterial_Pathogens_GENRE_Database): Starch and sucrose metabolism
Organism: Clostridium baratii str. Sullivan
21 reactions and 34 genes.
The model file names no subsystems; reactions are grouped by the subsystem or pathway that their identifiers have in BiGG, VMH, KEGG or MetaCyc, so a group may be only a fragment of its pathway.
Identifiers like cbv:U729_652 are KEGG genes, often of other species, which seem to stand in for this genome's matching genes.

reaction | equation | compartment | EC | gene rule | PMID
rxn15604_c: R06212 | Sucrose + Protein N-pros-phosphohistidine <=> 6-Phosphosucrose + Protein histidine | cytosol | 2.7.1.69 | cbv:U729_652 or cbv:U729_2341 or cbv:U729_285 or cpat:CLPA_c29830 | -
rxn30018_c: Beta-Fructofuranosidase | H2O + 6-Phosphosucrose <=> D-glucose-6-phosphate + D-Fructose | cytosol | 3.2.1.26 | cbv:U729_2057 or cbv:U729_2343 or cbv:U729_284 | -
rxn11965_c: rxn11965 | TRHL + Protein N-pros-phosphohistidine <=> Trehalose 6-phosphate + Protein histidine | cytosol | 2.7.1.69 | cbv:U729_1973 or cbv:U729_906 | -
rxn15073_c: Alpha,Alpha-Trehalose-6-Phosphate Phosphoglucohydrolase | Trehalose 6-phosphate + H2O <=> ALPHA-D-GLUCOSE + 6-O-phosphonato-alpha-D-glucopyranose | cytosol | 3.2.1.122 | cbv:U729_885 or cbv:U729_1974 | -
rxn15075_c: Maltose-6'-phosphate 6-phosphoglucohydrolase | maltose-6-phosphate + H2O <=> ALPHA-D-GLUCOSE + 6-O-phosphonato-alpha-D-glucopyranose | cytosol | 3.2.1.122 | cbv:U729_885 | -
rxn32595_c: maltose glucohydrolase | H2O + Maltose <=> 2 ALPHA-D-GLUCOSE | cytosol | 3.2.1.20 | cbv:U729_720 | -
rxn28256_c: R06088 | H2O + Sucrose <=> ALPHA-D-GLUCOSE + FRUCTOSE | cytosol | 3.2.1.20, 3.2.1.26, 3.2.1.48 | cbv:U729_720 or cbv:U729_2057 or cbv:U729_2343 or cbv:U729_284 | -
rxn38344_c: Hexokinase | FRUCTOSE + ATP <=> ADP + H+ + 6-O-phosphonato-beta-D-fructofuranose | cytosol | 2.7.1.1, 2.7.1.4 | cbv:U729_2058 or cbv:U729_2344 | -
rxn15449_c: Protein-N(pai)-phosphohistidine:sugar N(pai)-phosphotransferase | Maltose + Protein N-pros-phosphohistidine <=> maltose-6-phosphate + Protein histidine | cytosol | 2.7.1.69 | cbv:U729_906 or cbv:U729_886 | -
rxn19776_c: Adenosine Diphosphate Glucose Pyrophosphorylase | ATP + Glucose-1-phosphate => ADPglucose + PPi | cytosol | 2.7.7.27 | cbv:U729_894 or cbv:U729_895 or cbv:U729_887 | -
rxn15194_c: D-xylose xylohydrolase | H2O => beta-D-Xylose | cytosol | 3.2.1.37 | roc:HF520_00670 or ccb:Clocel_1431 or hol:HORIV_58920 or cbk:CLL_A0691 | -
rxn05800_c: UDP-glucose:glycogen 4-alpha-D-glucosyltransferase | UDP => UDP-glucose | cytosol | 2.4.1.11, 2.4.1.12, 2.4.1.168 | lyg:C1N55_20180 or cprv:CYPRO_0450 | -
rxn30442_c: Alpha,Alpha-Trehalase (Vacuolar) | H2O + TRHL <=> 2 D-Glucose | cytosol | 3.2.1.28 | cmp:Cha6605_3117 | -
rxn34307_c: Glycoside Hydrolase Family 77 Protein, Located In Cytosol | Maltose <=> D-Glucose + Amylose | cytosol | 2.4.1.25 | cbv:U729_596 | -
rxn06403_c: D-Glucoside glucohydrolase | D-Glucoside + H2O <=> ROH + D-Glucose | cytosol | 3.2.1.21 | now:GBF35_11770 | -
rxn31426_c: 1,4-alpha-D-Glucan:orthophosphate alpha-D-glucosyltransferase | Amylose + Glucose-1-phosphate <=> Starch + Phosphate | cytosol | 2.4.1.1 | cbv:U729_896 or cbv:U729_595 or cbv:U729_2739 or cbv:U729_888 or cbv:U729_596 | -
rxn06316_c: Cyclomaltodextrin dextrin-hydrolase (decyclizing) | Cyclomaltodextrin + H2O <=> Maltodextrin | cytosol | 3.2.1.54 | aarg:Aargi30884_12090 | -
rxn01967_c: beta-D-Glucose 1-phosphate 1,6-phosphomutase | beta-D-Glucose 1-phosphate <=> beta-D-Glucose 6-phosphate | cytosol | 5.4.2.6 | aarg:Aargi30884_05980 | -
rxn33580_c: Cellobiose Glucohydrolase | H2O + CELB <=> 2 beta-D-Glucose | cytosol | 3.2.1.21 | now:GBF35_11770 | -
rxn15098_c: Cellobiose:Phosphate Alpha-D-Glucosyltransferase | Glucose-1-phosphate + beta-D-Glucose => beta-Cellobiose + Phosphate | cytosol | 2.4.1.20 | zmp:Zymop_0646 | -
rxn37973_c: 1,4-alpha-D-glucan glucohydrolase | H2O => beta-D-Glucose | cytosol | 3.2.1.21, 3.2.1.3 | now:GBF35_11770 | -